# Biosynthesis of secondary metabolites - Hymenobacter sp. APR13 (part 1 of 2)
KEGG pathway hym01110
Organism: Hymenobacter sp. APR13 (Prokaryotes > Bacteria > Bacteroidota > Hymenobacter)
The steps and any description are KEGG's general ones. This genome's genes are matched to them by orthology.
Class: Pathway map

[Histidine biosynthesis, PRPP => histidine (module M00026, complete in this genome)]
(1) 5-Phospho-alpha-D-ribose 1-diphosphate <=> 1-(5-Phospho-D-ribosyl)-ATP. 1-(5-Phospho-D-ribosyl)-ATP + Diphosphate <=> ATP + 5-Phospho-alpha-D-ribose 1-diphosphate (R01071, EC 2.4.2.17). Catalysed by ATP phosphoribosyltransferase: N008_18105.
(2) 1-(5-Phospho-D-ribosyl)-ATP <=> Phosphoribosyl-AMP. 1-(5-Phospho-D-ribosyl)-ATP + H2O <=> Phosphoribosyl-AMP + Diphosphate (R04035, EC 3.6.1.31). Catalysed by phosphoribosyl-AMP cyclohydrolase / phosphoribosyl-ATP pyrophosphohydrolase: N008_18060.
(3) Phosphoribosyl-AMP <=> 5-(5-Phospho-D-ribosylaminoformimino)-1-(5-phosphoribosyl)-imidazole-4-carboxamide. Phosphoribosyl-AMP + H2O <=> 5-(5-Phospho-D-ribosylaminoformimino)-1-(5-phosphoribosyl)-imidazole-4-carboxamide (R04037, EC 3.5.4.19). Catalysed by phosphoribosyl-AMP cyclohydrolase / phosphoribosyl-ATP pyrophosphohydrolase: N008_18060.
(4) 5-(5-Phospho-D-ribosylaminoformimino)-1-(5-phosphoribosyl)-imidazole-4-carboxamide <=> N-(5'-Phospho-D-1'-ribulosylformimino)-5-amino-1-(5''-phospho-D-ribosyl)-4-imidazolecarboxamide (R04640, EC 5.3.1.16). Catalysed by phosphoribosylformimino-5-aminoimidazole carboxamide ribotide isomerase: N008_18075.
(5) N-(5'-Phospho-D-1'-ribulosylformimino)-5-amino-1-(5''-phospho-D-ribosyl)-4-imidazolecarboxamide <=> D-erythro-1-(Imidazol-4-yl)glycerol 3-phosphate. N-(5'-Phospho-D-1'-ribulosylformimino)-5-amino-1-(5''-phospho-D-ribosyl)-4-imidazolecarboxamide + L-Glutamine <=> D-erythro-1-(Imidazol-4-yl)glycerol 3-phosphate + 1-(5'-Phosphoribosyl)-5-amino-4-imidazolecarboxamide + L-Glutamate (R04558, EC 4.3.2.10). Catalysed by imidazole glycerol-phosphate synthase subunit HisF: N008_18065; imidazole glycerol-phosphate synthase subunit HisH: N008_18080.
(6) D-erythro-1-(Imidazol-4-yl)glycerol 3-phosphate <=> 3-(Imidazol-4-yl)-2-oxopropyl phosphate. D-erythro-1-(Imidazol-4-yl)glycerol 3-phosphate <=> 3-(Imidazol-4-yl)-2-oxopropyl phosphate + H2O (R03457, EC 4.2.1.19). Catalysed by imidazoleglycerol-phosphate dehydratase / histidinol-phosphatase: N008_18085.
(7) 3-(Imidazol-4-yl)-2-oxopropyl phosphate <=> L-Histidinol phosphate. L-Histidinol phosphate + 2-Oxoglutarate <=> 3-(Imidazol-4-yl)-2-oxopropyl phosphate + L-Glutamate (R03243, EC 2.6.1.9). Catalysed by histidinol-phosphate aminotransferase: N008_18095.
(8) L-Histidinol phosphate <=> L-Histidinol. L-Histidinol phosphate + H2O <=> L-Histidinol + Orthophosphate (R03013, EC 3.1.3.15). Catalysed by imidazoleglycerol-phosphate dehydratase / histidinol-phosphatase: N008_18085.
(9) L-Histidinol <=> L-Histidinal. L-Histidinol + NAD+ <=> L-Histidinal + NADH + H+ (R03012, EC 1.1.1.23). Catalysed by histidinol dehydrogenase: N008_18100.
(10) L-Histidinal <=> L-Histidine. L-Histidinal + H2O + NAD+ <=> L-Histidine + NADH + H+ (R01163, EC 1.1.1.23). Catalysed by histidinol dehydrogenase: N008_18100.

[Heme biosynthesis, plants and bacteria, glutamate => heme (module M00121, complete in this genome)]
(1) L-Glutamate <=> L-Glutamyl-tRNA(Glu). tRNA(Glu) + L-Glutamate + ATP <=> L-Glutamyl-tRNA(Glu) + Diphosphate + AMP (R05578, EC 6.1.1.17). Catalysed by glutamyl-tRNA synthetase: N008_08035.
(2) L-Glutamyl-tRNA(Glu) <=> (S)-4-Amino-5-oxopentanoate. L-Glutamyl-tRNA(Glu) + NADPH + H+ <=> (S)-4-Amino-5-oxopentanoate + tRNA(Glu) + NADP+ (R04109, EC 1.2.1.70). Catalysed by glutamyl-tRNA reductase: N008_07650.
(3) (S)-4-Amino-5-oxopentanoate <=> 5-Aminolevulinate. 5-Aminolevulinate <=> (S)-4-Amino-5-oxopentanoate (R02272, EC 5.4.3.8). Catalysed by glutamate-1-semialdehyde 2,1-aminomutase: N008_00395, N008_01540.
(4) 5-Aminolevulinate <=> Porphobilinogen. 2 5-Aminolevulinate <=> Porphobilinogen + 2 H2O (R00036, EC 4.2.1.24). Catalysed by porphobilinogen synthase: N008_09550.
(5) Porphobilinogen <=> Hydroxymethylbilane. 4 Porphobilinogen + H2O <=> Hydroxymethylbilane + 4 Ammonia (R00084, EC 2.5.1.61). Catalysed by hydroxymethylbilane synthase: N008_12145.
(6) Hydroxymethylbilane <=> Uroporphyrinogen III. Hydroxymethylbilane <=> Uroporphyrinogen III + H2O (R03165, EC 4.2.1.75). Catalysed by uroporphyrinogen-III synthase: N008_06670.
(7) Uroporphyrinogen III <=> Coproporphyrinogen III. Uroporphyrinogen III <=> Coproporphyrinogen III + 4 CO2 (R03197, EC 4.1.1.37). Catalysed by uroporphyrinogen decarboxylase: hemE (N008_02995).
(8) Coproporphyrinogen III <=> Protoporphyrinogen IX. Coproporphyrinogen III + Oxygen <=> Protoporphyrinogen IX + 2 CO2 + 2 H2O (R03220, EC 1.3.3.3). Catalysed by coproporphyrinogen III oxidase: N008_17495.
(9) Protoporphyrinogen IX <=> Protoporphyrin. Protoporphyrinogen IX + 3 Oxygen <=> Protoporphyrin + 3 Hydrogen peroxide (R03222, EC 1.3.3.4). Catalysed by protoporphyrinogen/coproporphyrinogen III oxidase: N008_14235.
(10) Protoporphyrin <=> Heme. Protoporphyrin + Fe2+ <=> Heme + 2 H+ (R00310, EC 4.98.1.1). Catalysed by protoporphyrin/coproporphyrin ferrochelatase: N008_06070.

[Lysine biosynthesis, DAP aminotransferase pathway, aspartate => lysine (module M00527, complete in this genome)]
(1) L-Aspartate <=> 4-Phospho-L-aspartate. ATP + L-Aspartate <=> ADP + 4-Phospho-L-aspartate (R00480, EC 2.7.2.4). Catalysed by aspartate kinase: N008_01410, N008_19285; bifunctional aspartokinase / homoserine dehydrogenase 1: N008_08750.
(2) 4-Phospho-L-aspartate <=> L-Aspartate 4-semialdehyde. L-Aspartate 4-semialdehyde + Orthophosphate + NADP+ <=> 4-Phospho-L-aspartate + NADPH + H+ (R02291, EC 1.2.1.11). Catalysed by aspartate-semialdehyde dehydrogenase: N008_05680.
(3) L-Aspartate 4-semialdehyde <=> (2S,4S)-4-Hydroxy-2,3,4,5-tetrahydrodipicolinate. L-Aspartate 4-semialdehyde + Pyruvate <=> (2S,4S)-4-Hydroxy-2,3,4,5-tetrahydrodipicolinate + H2O (R10147, EC 4.3.3.7). Catalysed by 4-hydroxy-tetrahydrodipicolinate synthase: N008_18875.
(4) (2S,4S)-4-Hydroxy-2,3,4,5-tetrahydrodipicolinate <=> 2,3,4,5-Tetrahydrodipicolinate. 2,3,4,5-Tetrahydrodipicolinate + NAD+ + H2O <=> (2S,4S)-4-Hydroxy-2,3,4,5-tetrahydrodipicolinate + NADH + H+ (R04198, EC 1.17.1.8). Catalysed by 4-hydroxy-tetrahydrodipicolinate reductase: N008_13715. Alternatively: 2,3,4,5-Tetrahydrodipicolinate + NADP+ + H2O <=> (2S,4S)-4-Hydroxy-2,3,4,5-tetrahydrodipicolinate + NADPH + H+ (R04199, EC 1.17.1.8). Catalysed by 4-hydroxy-tetrahydrodipicolinate reductase: N008_13715.
(5) 2,3,4,5-Tetrahydrodipicolinate <=> LL-2,6-Diaminoheptanedioate. LL-2,6-Diaminoheptanedioate + 2-Oxoglutarate <=> 2,3,4,5-Tetrahydrodipicolinate + L-Glutamate + H2O (R07613, EC 2.6.1.83). Catalysed by LL-diaminopimelate aminotransferase: N008_08455.
(6) LL-2,6-Diaminoheptanedioate <=> meso-2,6-Diaminoheptanedioate (R02735, EC 5.1.1.7). Catalysed by diaminopimelate epimerase: N008_11600.
(7) meso-2,6-Diaminoheptanedioate <=> L-Lysine. meso-2,6-Diaminoheptanedioate <=> L-Lysine + CO2 (R00451, EC 4.1.1.20). Catalysed by diaminopimelate decarboxylase: N008_01415.

[Tryptophan biosynthesis, chorismate => tryptophan (module M00023, complete in this genome)]
(1) Chorismate <=> Anthranilate. Chorismate + Ammonia <=> Anthranilate + Pyruvate + H2O (R00985, EC 4.1.3.27). Catalysed by anthranilate synthase component I: N008_00630; anthranilate synthase component II: N008_00625, N008_06210. Alternatively: Chorismate + L-Glutamine <=> Anthranilate + Pyruvate + L-Glutamate (R00986, EC 4.1.3.27). Catalysed by anthranilate synthase component I: N008_00630; anthranilate synthase component II: N008_00625, N008_06210.
(2) Anthranilate <=> N-(5-Phospho-D-ribosyl)anthranilate. N-(5-Phospho-D-ribosyl)anthranilate + Diphosphate <=> Anthranilate + 5-Phospho-alpha-D-ribose 1-diphosphate (R01073, EC 2.4.2.18). Catalysed by anthranilate phosphoribosyltransferase: N008_00620.
(3) N-(5-Phospho-D-ribosyl)anthranilate <=> 1-(2-Carboxyphenylamino)-1-deoxy-D-ribulose 5-phosphate (R03509, EC 5.3.1.24). Catalysed by phosphoribosylanthranilate isomerase: N008_00610, N008_18165.
(4) 1-(2-Carboxyphenylamino)-1-deoxy-D-ribulose 5-phosphate <=> Indoleglycerol phosphate. 1-(2-Carboxyphenylamino)-1-deoxy-D-ribulose 5-phosphate <=> Indoleglycerol phosphate + CO2 + H2O (R03508, EC 4.1.1.48). Catalysed by indole-3-glycerol phosphate synthase: N008_00615.
(5) Indoleglycerol phosphate <=> L-Tryptophan. L-Serine + Indoleglycerol phosphate <=> L-Tryptophan + D-Glyceraldehyde 3-phosphate + H2O (R02722, EC 4.2.1.20). Catalysed by tryptophan synthase alpha chain: N008_00595; tryptophan synthase beta chain: N008_00600.

[Glyoxylate cycle (module M00012, complete in this genome)]
(1) Acetyl-CoA + Oxaloacetate <=> Citrate. Citrate + CoA <=> Acetyl-CoA + H2O + Oxaloacetate (R00351, EC 2.3.3.1). Catalysed by citrate synthase: gltA (N008_18610).
(2) Citrate <=> cis-Aconitate. Citrate <=> cis-Aconitate + H2O (R01325, EC 4.2.1.3). Catalysed by aconitate hydratase A / 2-methylisocitrate dehydratase: N008_01985.
(3) cis-Aconitate <=> Isocitrate. Isocitrate <=> cis-Aconitate + H2O (R01900, EC 4.2.1.3). Catalysed by aconitate hydratase A / 2-methylisocitrate dehydratase: N008_01985.
(4) Isocitrate <=> Glyoxylate. Isocitrate <=> Succinate + Glyoxylate (R00479, EC 4.1.3.1). Catalysed by isocitrate/methylisocitrate lyase: N008_13290.
(5) Acetyl-CoA + Glyoxylate <=> (S)-Malate. (S)-Malate + CoA <=> Acetyl-CoA + H2O + Glyoxylate (R00472, EC 2.3.3.9). Catalysed by malate synthase: N008_13285.
(6) (S)-Malate <=> Oxaloacetate. (S)-Malate + NAD+ <=> Oxaloacetate + NADH + H+ (R00342, EC 1.1.1.37). Catalysed by malate dehydrogenase: N008_03740.

[Threonine biosynthesis, aspartate => homoserine => threonine (module M00018, complete in this genome)]
(1) L-Aspartate <=> 4-Phospho-L-aspartate. Reaction R00480 (N008_01410, N008_19285, N008_08750), as in step 1 of module M00527.
(2) 4-Phospho-L-aspartate <=> L-Aspartate 4-semialdehyde. Reaction R02291 (N008_05680), as in step 2 of module M00527.
(3) L-Aspartate 4-semialdehyde <=> L-Homoserine. L-Homoserine + NAD+ <=> L-Aspartate 4-semialdehyde + NADH + H+ (R01773, EC 1.1.1.3). Catalysed by homoserine dehydrogenase: N008_05745; bifunctional aspartokinase / homoserine dehydrogenase 1: N008_08750. Alternatively: L-Homoserine + NADP+ <=> L-Aspartate 4-semialdehyde + NADPH + H+ (R01775, EC 1.1.1.3). Catalysed by homoserine dehydrogenase: N008_05745; bifunctional aspartokinase / homoserine dehydrogenase 1: N008_08750.
(4) L-Homoserine <=> O-Phospho-L-homoserine. ATP + L-Homoserine <=> ADP + O-Phospho-L-homoserine (R01771, EC 2.7.1.39). Catalysed by homoserine kinase: N008_08745.
(5) O-Phospho-L-homoserine <=> L-Threonine. O-Phospho-L-homoserine + H2O <=> L-Threonine + Orthophosphate (R01466, EC 4.2.3.1). Catalysed by threonine synthase: N008_04530, N008_08740.

[Lycopene biosynthesis, geranylgeranyl-PP => lycopene (module M00097, complete in this genome)]
(1) Geranylgeranyl diphosphate <=> Prephytoene diphosphate. 2 Geranylgeranyl diphosphate <=> Diphosphate + Prephytoene diphosphate (R02065, EC 2.5.1.32). Catalysed by 15-cis-phytoene synthase: N008_02200.
(2) Prephytoene diphosphate <=> 15-cis-Phytoene. Prephytoene diphosphate <=> Diphosphate + 15-cis-Phytoene (R04218, EC 2.5.1.32). Catalysed by 15-cis-phytoene synthase: N008_02200.
(3) 15-cis-Phytoene <=> 15,9'-dicis-Phytofluene. Reaction R09653. No gene is listed for this step.
(4) 15,9'-dicis-Phytofluene <=> 9,15,9'-tricis-zeta-Carotene. Reaction R09654. No gene is listed for this step.
(5) 9,15,9'-tricis-zeta-Carotene <=> 9,9'-dicis-zeta-Carotene. Reaction R09655. No gene is listed for this step.
(6) 9,9'-dicis-zeta-Carotene <=> 7,9,9'-tricis-Neurosporene. Reaction R09656. No gene is listed for this step.
(7) 7,9,9'-tricis-Neurosporene <=> 7,9,7',9'-tetracis-Lycopene. Reaction R09658. No gene is listed for this step.
(8) 7,9,7',9'-tetracis-Lycopene <=> Lycopene. Reaction R07512. No gene is listed for this step.
(9) From the product of step 2: 15-cis-Phytoene <=> all-trans-Phytofluene. 15-cis-Phytoene + Acceptor <=> all-trans-Phytofluene + Reduced acceptor (R09692, EC 1.3.99.28, 1.3.99.29, 1.3.99.31). Catalysed by phytoene desaturase: N008_02205.
(10) all-trans-Phytofluene <=> all-trans-zeta-Carotene. all-trans-Phytofluene + Acceptor <=> all-trans-zeta-Carotene + Reduced acceptor (R04787, EC 1.3.99.28, 1.3.99.29, 1.3.99.31). Catalysed by phytoene desaturase: N008_02205.
(11) all-trans-zeta-Carotene <=> all-trans-Neurosporene. all-trans-zeta-Carotene + Reduced acceptor + Oxygen <=> all-trans-Neurosporene + 2 H2O + Acceptor (R04798, EC 1.3.99.26, 1.3.99.28, 1.3.99.31). Catalysed by phytoene desaturase: N008_02205.
(12) all-trans-Neurosporene <=> Lycopene. all-trans-Neurosporene + Reduced acceptor + Oxygen <=> Lycopene + Acceptor + 2 H2O (R04800, EC 1.3.99.26, 1.3.99.31). Catalysed by phytoene desaturase: N008_02205.

[dTDP-L-Rha biosynthesis, Glc-1P => dTDP-L-Rha (module M00793, complete in this genome)]
(1) D-Glucose 1-phosphate <=> dTDP-glucose. dTTP + D-Glucose 1-phosphate <=> Diphosphate + dTDP-glucose (R02328, EC 2.7.7.24). Catalysed by glucose-1-phosphate thymidylyltransferase: N008_05845, N008_06830, N008_07530.
(2) dTDP-glucose <=> dTDP-4-oxo-6-deoxy-D-glucose. dTDP-glucose <=> dTDP-4-oxo-6-deoxy-D-glucose + H2O (R06513, EC 4.2.1.46). Catalysed by dTDP-glucose 4,6-dehydratase: N008_04005, N008_07540.
(3) dTDP-4-oxo-6-deoxy-D-glucose <=> dTDP-4-dehydro-beta-L-rhamnose (R06514, EC 5.1.3.13). Catalysed by dTDP-4-dehydrorhamnose 3,5-epimerase: N008_01560, N008_10450.
(4) dTDP-4-dehydro-beta-L-rhamnose <=> dTDP-L-rhamnose. dTDP-L-rhamnose + NADP+ <=> dTDP-4-dehydro-beta-L-rhamnose + NADPH + H+ (R02777, EC 1.1.1.133). Catalysed by dTDP-4-dehydrorhamnose reductase: N008_04635, N008_12160.

[Astaxanthin biosynthesis, beta-carotene => astaxanthin (module M01044, complete in this genome)]
(1) beta-Carotene <=> Echinenone. beta-Carotene + 2 Reduced acceptor + 2 Oxygen <=> Echinenone + 2 Acceptor + 3 H2O (R05345, EC 1.14.99.63). Catalysed by beta-carotene/zeaxanthin 4-ketolase: N008_02185.
(2) Echinenone <=> Canthaxanthin. Echinenone + 2 Reduced acceptor + 2 Oxygen <=> Canthaxanthin + 2 Acceptor + 3 H2O (R07563, EC 1.14.99.63). Catalysed by beta-carotene/zeaxanthin 4-ketolase: N008_02185.
(3) Canthaxanthin <=> Phoenicoxanthin. Canthaxanthin + 2 Reduced ferredoxin + H+ + Oxygen <=> Phoenicoxanthin + 2 Oxidized ferredoxin + H2O (R07568, EC 1.14.15.24). Catalysed by beta-carotene 3-hydroxylase: N008_02220.
(4) Phoenicoxanthin <=> Astaxanthin. Phoenicoxanthin + 2 Reduced ferredoxin + H+ + Oxygen <=> Astaxanthin + 2 Oxidized ferredoxin + H2O (R07572, EC 1.14.15.24). Catalysed by beta-carotene 3-hydroxylase: N008_02220.

[Zeaxanthin biosynthesis, lycopene => beta-carotene => zeaxanthin (module M01045, complete in this genome)]
(1) Lycopene <=> gamma-Carotene (R05341, EC 5.5.1.19). Catalysed by lycopene beta-cyclase: N008_07240.
(2) gamma-Carotene <=> beta-Carotene (R03824, EC 5.5.1.19). Catalysed by lycopene beta-cyclase: N008_07240.
(3) beta-Carotene <=> beta-Cryptoxanthin. beta-Carotene + 2 Reduced ferredoxin + H+ + Oxygen <=> beta-Cryptoxanthin + 2 Oxidized ferredoxin + H2O (R07558, EC 1.14.15.24). Catalysed by beta-carotene 3-hydroxylase: N008_02220.
(4) beta-Cryptoxanthin <=> Zeaxanthin. beta-Cryptoxanthin + 2 Reduced ferredoxin + H+ + Oxygen <=> Zeaxanthin + 2 Oxidized ferredoxin + H2O (R07559, EC 1.14.15.24). Catalysed by beta-carotene 3-hydroxylase: N008_02220.

[Cysteine biosynthesis, serine => cysteine (module M00021, complete in this genome)]
(1) L-Serine <=> O-Acetyl-L-serine. L-Serine + Acetyl-CoA <=> O-Acetyl-L-serine + CoA (R00586, EC 2.3.1.30). Catalysed by serine O-acetyltransferase: N008_04035.
(2) O-Acetyl-L-serine + Hydrogen sulfide <=> L-Cysteine. O-Acetyl-L-serine + Hydrogen sulfide <=> L-Cysteine + Acetate (R00897, EC 2.5.1.47). Catalysed by cysteine synthase: N008_04040.

[Riboflavin biosynthesis, plants and bacteria, GTP => riboflavin/FMN/FAD (module M00125, partly present)]
(1) GTP <=> 2,5-Diamino-6-(5-phospho-D-ribosylamino)pyrimidin-4(3H)-one. GTP + 4 H2O <=> Formate + 2,5-Diamino-6-(5-phospho-D-ribosylamino)pyrimidin-4(3H)-one + 2 Orthophosphate (R00425, EC 3.5.4.25). Catalysed by 3,4-dihydroxy 2-butanone 4-phosphate synthase / GTP cyclohydrolase II: N008_19025.
(2) 2,5-Diamino-6-(5-phospho-D-ribosylamino)pyrimidin-4(3H)-one <=> 5-Amino-6-(5'-phosphoribosylamino)uracil. 2,5-Diamino-6-(5-phospho-D-ribosylamino)pyrimidin-4(3H)-one + H2O <=> 5-Amino-6-(5'-phosphoribosylamino)uracil + Ammonia (R03459, EC 3.5.4.26). Catalysed by diaminohydroxyphosphoribosylaminopyrimidine deaminase / 5-amino-6-(5-phosphoribosylamino)uracil reductase: N008_07565.
(3) 5-Amino-6-(5'-phosphoribosylamino)uracil <=> 5-Amino-6-(5'-phospho-D-ribitylamino)uracil. 5-Amino-6-(5'-phospho-D-ribitylamino)uracil + NADP+ <=> 5-Amino-6-(5'-phosphoribosylamino)uracil + NADPH + H+ (R03458, EC 1.1.1.193). Catalysed by diaminohydroxyphosphoribosylaminopyrimidine deaminase / 5-amino-6-(5-phosphoribosylamino)uracil reductase: N008_07565.
(4) 5-Amino-6-(5'-phospho-D-ribitylamino)uracil <=> 5-Amino-6-(1-D-ribitylamino)uracil. Reaction R07280. No gene is listed for this step.
(5) New starting compound: D-Ribulose 5-phosphate <=> L-3,4-Dihydroxybutan-2-one 4-phosphate. D-Ribulose 5-phosphate <=> L-3,4-Dihydroxybutan-2-one 4-phosphate + Formate (R07281, EC 4.1.99.12). Catalysed by 3,4-dihydroxy 2-butanone 4-phosphate synthase / GTP cyclohydrolase II: N008_19025.
(6) 5-Amino-6-(1-D-ribitylamino)uracil + L-3,4-Dihydroxybutan-2-one 4-phosphate <=> 6,7-Dimethyl-8-(D-ribityl)lumazine. 5-Amino-6-(1-D-ribitylamino)uracil + L-3,4-Dihydroxybutan-2-one 4-phosphate <=> 6,7-Dimethyl-8-(D-ribityl)lumazine + 2 H2O + Orthophosphate (R04457, EC 2.5.1.78). Catalysed by 6,7-dimethyl-8-ribityllumazine synthase: N008_08130.
(7) 6,7-Dimethyl-8-(D-ribityl)lumazine <=> Riboflavin. 2 6,7-Dimethyl-8-(D-ribityl)lumazine <=> Riboflavin + 5-Amino-6-(1-D-ribitylamino)uracil (R00066, EC 2.5.1.9). Catalysed by riboflavin synthase: N008_17450.
(8) Riboflavin <=> FMN. ATP + Riboflavin <=> ADP + FMN (R00549, EC 2.7.1.26). Catalysed by riboflavin kinase / FMN adenylyltransferase: N008_13575.
(9) FMN <=> FAD. ATP + FMN <=> Diphosphate + FAD (R00161, EC 2.7.7.2). Catalysed by riboflavin kinase / FMN adenylyltransferase: N008_13575.

[C5 isoprenoid biosynthesis, non-mevalonate pathway (module M00096, partly present)]
(1) D-Glyceraldehyde 3-phosphate + Pyruvate <=> 1-Deoxy-D-xylulose 5-phosphate. Pyruvate + D-Glyceraldehyde 3-phosphate <=> 1-Deoxy-D-xylulose 5-phosphate + CO2 (R05636, EC 2.2.1.7). Catalysed by 1-deoxy-D-xylulose-5-phosphate synthase: N008_05710.
(2) 1-Deoxy-D-xylulose 5-phosphate <=> 2-C-Methyl-D-erythritol 4-phosphate. 2-C-Methyl-D-erythritol 4-phosphate + NADP+ <=> 1-Deoxy-D-xylulose 5-phosphate + NADPH + H+ (R05688, EC 1.1.1.267). Catalysed by 1-deoxy-D-xylulose-5-phosphate reductoisomerase: N008_13100.
(3) 2-C-Methyl-D-erythritol 4-phosphate <=> 4-(Cytidine 5'-diphospho)-2-C-methyl-D-erythritol. 2-C-Methyl-D-erythritol 4-phosphate + CTP <=> 4-(Cytidine 5'-diphospho)-2-C-methyl-D-erythritol + Diphosphate (R05633, EC 2.7.7.60). Catalysed by 2-C-methyl-D-erythritol 4-phosphate cytidylyltransferase: N008_07260.
(4) 4-(Cytidine 5'-diphospho)-2-C-methyl-D-erythritol <=> 2-Phospho-4-(cytidine 5'-diphospho)-2-C-methyl-D-erythritol. 4-(Cytidine 5'-diphospho)-2-C-methyl-D-erythritol + ATP <=> 2-Phospho-4-(cytidine 5'-diphospho)-2-C-methyl-D-erythritol + ADP (R05634, EC 2.7.1.148). Catalysed by 4-diphosphocytidyl-2-C-methyl-D-erythritol kinase: N008_04335.
(5) 2-Phospho-4-(cytidine 5'-diphospho)-2-C-methyl-D-erythritol <=> 2-C-Methyl-D-erythritol 2,4-cyclodiphosphate. 2-Phospho-4-(cytidine 5'-diphospho)-2-C-methyl-D-erythritol <=> 2-C-Methyl-D-erythritol 2,4-cyclodiphosphate + CMP (R05637, EC 4.6.1.12). Catalysed by 2-C-methyl-D-erythritol 2,4-cyclodiphosphate synthase: N008_06475.
(6) 2-C-Methyl-D-erythritol 2,4-cyclodiphosphate <=> 1-Hydroxy-2-methyl-2-butenyl 4-diphosphate. 2-C-Methyl-D-erythritol 2,4-cyclodiphosphate + 2 Reduced ferredoxin <=> 1-Hydroxy-2-methyl-2-butenyl 4-diphosphate + H2O + 2 Oxidized ferredoxin (R08689, EC 1.17.7.1). Catalysed by (E)-4-hydroxy-3-methylbut-2-enyl-diphosphate synthase: N008_17000. Alternatively: 1-Hydroxy-2-methyl-2-butenyl 4-diphosphate + H2O + Oxidized flavodoxin <=> 2-C-Methyl-D-erythritol 2,4-cyclodiphosphate + Reduced flavodoxin (R10859, EC 1.17.7.3). Catalysed by (E)-4-hydroxy-3-methylbut-2-enyl-diphosphate synthase: N008_17000.
(7) 1-Hydroxy-2-methyl-2-butenyl 4-diphosphate <=> Isopentenyl diphosphate. 1-Hydroxy-2-methyl-2-butenyl 4-diphosphate + 2 Reduced ferredoxin + 2 H+ <=> Isopentenyl diphosphate + 2 Oxidized ferredoxin + H2O (R05884, EC 1.17.7.4). Catalysed by 4-hydroxy-3-methylbut-2-en-1-yl diphosphate reductase: N008_02190, N008_04755.
(8) Isopentenyl diphosphate <=> Dimethylallyl diphosphate. Reaction R01123. No gene is listed for this step.

[Menaquinone biosynthesis, chorismate (+ polyprenyl-PP) => menaquinol (module M00116, partly present)]
(1) Chorismate <=> Isochorismate (R01717, EC 5.4.4.2). Catalysed by isochorismate synthase: N008_14590.
(2) Isochorismate <=> 2-Succinyl-5-enolpyruvyl-6-hydroxy-3-cyclohexene-1-carboxylate. Reaction R08165. No gene is listed for this step.
(3) 2-Succinyl-5-enolpyruvyl-6-hydroxy-3-cyclohexene-1-carboxylate <=> (1R,6R)-6-Hydroxy-2-succinylcyclohexa-2,4-diene-1-carboxylate. Reaction R08166. No gene is listed for this step.
(4) (1R,6R)-6-Hydroxy-2-succinylcyclohexa-2,4-diene-1-carboxylate <=> 2-Succinylbenzoate. 2-Succinylbenzoate + H2O <=> (1R,6R)-6-Hydroxy-2-succinylcyclohexa-2,4-diene-1-carboxylate (R04031, EC 4.2.1.113). Catalysed by o-succinylbenzoate synthase: N008_14985.
(5) 2-Succinylbenzoate <=> 2-Succinylbenzoyl-CoA. ATP + 2-Succinylbenzoate + CoA <=> AMP + Diphosphate + 2-Succinylbenzoyl-CoA (R04030, EC 6.2.1.26). Catalysed by o-succinylbenzoate---CoA ligase: N008_14555.
(6) 2-Succinylbenzoyl-CoA <=> 1,4-Dihydroxy-2-naphthoyl-CoA. 2-Succinylbenzoyl-CoA <=> 1,4-Dihydroxy-2-naphthoyl-CoA + H2O (R07263, EC 4.1.3.36). Catalysed by naphthoate synthase: N008_14585.
(7) 1,4-Dihydroxy-2-naphthoyl-CoA <=> 1,4-Dihydroxy-2-naphthoate. 1,4-Dihydroxy-2-naphthoyl-CoA + H2O <=> 1,4-Dihydroxy-2-naphthoate + CoA (R07262, EC 3.1.2.28). Catalysed by 1,4-dihydroxy-2-naphthoyl-CoA hydrolase: N008_14595.
(8) 1,4-Dihydroxy-2-naphthoate + all-trans-Polyprenyl diphosphate <=> Demethylmenaquinol. all-trans-Polyprenyl diphosphate + 1,4-Dihydroxy-2-naphthoate <=> Demethylmenaquinol + Diphosphate + CO2 (R10757, EC 2.5.1.74). Catalysed by 1,4-dihydroxy-2-naphthoate polyprenyltransferase: N008_14295.
(9) Demethylmenaquinol <=> Menaquinol. Demethylmenaquinol + S-Adenosyl-L-methionine <=> Menaquinol + S-Adenosyl-L-homocysteine (R09736, EC 2.1.1.163). Catalysed by demethylmenaquinone methyltransferase / 2-methoxy-6-polyprenyl-1,4-benzoquinol methylase: N008_19255.

[Shikimate pathway, phosphoenolpyruvate + erythrose-4P => chorismate (module M00022, partly present)]
(1) Phosphoenolpyruvate + D-Erythrose 4-phosphate <=> 2-Dehydro-3-deoxy-D-arabino-heptonate 7-phosphate. Phosphoenolpyruvate + D-Erythrose 4-phosphate + H2O <=> 2-Dehydro-3-deoxy-D-arabino-heptonate 7-phosphate + Orthophosphate (R01826, EC 2.5.1.54). Catalysed by 3-deoxy-7-phosphoheptulonate synthase: N008_00590.
(2) 2-Dehydro-3-deoxy-D-arabino-heptonate 7-phosphate <=> 3-Dehydroquinate. 2-Dehydro-3-deoxy-D-arabino-heptonate 7-phosphate <=> 3-Dehydroquinate + Orthophosphate (R03083, EC 4.2.3.4). Catalysed by 3-dehydroquinate synthase: N008_03530.
(3) 3-Dehydroquinate <=> 3-Dehydroshikimate. 3-Dehydroquinate <=> 3-Dehydroshikimate + H2O (R03084, EC 4.2.1.10). Catalysed by 3-dehydroquinate dehydratase II: N008_00855.
(4) 3-Dehydroshikimate <=> Shikimate. Reaction R02413. No gene is listed for this step.
(5) Shikimate <=> Shikimate 3-phosphate. ATP + Shikimate <=> ADP + Shikimate 3-phosphate (R02412, EC 2.7.1.71). Catalysed by shikimate kinase: N008_09825.
(6) Shikimate 3-phosphate <=> 5-O-(1-Carboxyvinyl)-3-phosphoshikimate. Phosphoenolpyruvate + Shikimate 3-phosphate <=> Orthophosphate + 5-O-(1-Carboxyvinyl)-3-phosphoshikimate (R03460, EC 2.5.1.19). Catalysed by 3-phosphoshikimate 1-carboxyvinyltransferase: N008_03525.
(7) 5-O-(1-Carboxyvinyl)-3-phosphoshikimate <=> Chorismate. 5-O-(1-Carboxyvinyl)-3-phosphoshikimate <=> Chorismate + Orthophosphate (R01714, EC 4.2.3.5). Catalysed by chorismate synthase: N008_12065.

[Pantothenate biosynthesis, valine/L-aspartate => pantothenate (module M00119, partly present)]
(1) L-Valine <=> 3-Methyl-2-oxobutanoic acid. L-Valine + 2-Oxoglutarate <=> 3-Methyl-2-oxobutanoic acid + L-Glutamate (R01214, EC 2.6.1.42). Catalysed by branched-chain amino acid aminotransferase: N008_13185.
(2) 3-Methyl-2-oxobutanoic acid <=> 2-Dehydropantoate. 5,10-Methylenetetrahydrofolate + 3-Methyl-2-oxobutanoic acid + H2O <=> Tetrahydrofolate + 2-Dehydropantoate (R01226, EC 2.1.2.11). Catalysed by 3-methyl-2-oxobutanoate hydroxymethyltransferase: N008_12835.
(3) 2-Dehydropantoate <=> (R)-Pantoate. Reaction R02472. No gene is listed for this step.
(4) New starting compound: L-Aspartate <=> beta-Alanine. L-Aspartate <=> beta-Alanine + CO2 (R00489, EC 4.1.1.11). Catalysed by aspartate 1-decarboxylase: N008_07995.
(5) (R)-Pantoate + beta-Alanine <=> Pantothenate. ATP + (R)-Pantoate + beta-Alanine <=> AMP + Diphosphate + Pantothenate (R02473, EC 6.3.2.1). Catalysed by pantoate--beta-alanine ligase: N008_08000.

[Ornithine-ammonia cycle (module M00978, partly present)]
(1) Ammonia <=> L-Glutamine. ATP + L-Glutamate + Ammonia <=> ADP + Orthophosphate + L-Glutamine (R00253, EC 6.3.1.2). Catalysed by glutamine synthetase: N008_16880.
(2) L-Glutamine <=> Carbamoyl phosphate. 2 ATP + L-Glutamine + HCO3- + H2O <=> 2 ADP + Orthophosphate + L-Glutamate + Carbamoyl phosphate (R00575, EC 6.3.5.5). Catalysed by carbamoyl-phosphate synthase large subunit: N008_02805; carbamoyl-phosphate synthase small subunit: N008_02810.
(3) Carbamoyl phosphate <=> L-Citrulline. Reaction R01398. No gene is listed for this step.
(4) L-Citrulline <=> N-(L-Arginino)succinate. ATP + L-Citrulline + L-Aspartate <=> AMP + Diphosphate + N-(L-Arginino)succinate (R01954, EC 6.3.4.5). Catalysed by argininosuccinate synthase: N008_02855.
(5) N-(L-Arginino)succinate <=> L-Arginine. N-(L-Arginino)succinate <=> Fumarate + L-Arginine (R01086, EC 4.3.2.1). Catalysed by argininosuccinate lyase: N008_02875.
(6) L-Arginine <=> CO2 + Ammonia. Reaction R13308. No gene is listed for this step.

[Phenylalanine biosynthesis, chorismate => phenylpyruvate => phenylalanine (module M00024, partly present)]
(1) Chorismate <=> Prephenate (R01715, EC 5.4.99.5). Catalysed by chorismate mutase: N008_03550, N008_08465.
(2) Prephenate <=> Phenylpyruvate. Prephenate <=> Phenylpyruvate + H2O + CO2 (R01373, EC 4.2.1.51). Catalysed by prephenate dehydratase: N008_08450.
(3) Phenylpyruvate <=> L-Phenylalanine. L-Phenylalanine + 2-Oxoglutarate <=> Phenylpyruvate + L-Glutamate (R00694, EC 2.6.1.1, 2.6.1.9). Catalysed by aspartate aminotransferase: N008_03005, N008_04960, N008_14965, N008_19200; histidinol-phosphate aminotransferase: N008_18095.

[C10-C20 isoprenoid biosynthesis, bacteria (module M00364, partly present)]
(1) Dimethylallyl diphosphate + Isopentenyl diphosphate <=> Geranyl diphosphate. Dimethylallyl diphosphate + Isopentenyl diphosphate <=> Diphosphate + Geranyl diphosphate (R01658, EC 2.5.1.1). Catalysed by geranylgeranyl diphosphate synthase, type II: N008_08185.
(2) Geranyl diphosphate + Isopentenyl diphosphate <=> trans,trans-Farnesyl diphosphate. Geranyl diphosphate + Isopentenyl diphosphate <=> Diphosphate + trans,trans-Farnesyl diphosphate (R02003, EC 2.5.1.10). Catalysed by geranylgeranyl diphosphate synthase, type II: N008_08185.
(3) trans,trans-Farnesyl diphosphate + Isopentenyl diphosphate <=> Geranylgeranyl diphosphate. trans,trans-Farnesyl diphosphate + Isopentenyl diphosphate <=> Diphosphate + Geranylgeranyl diphosphate (R02061, EC 2.5.1.29). Catalysed by geranylgeranyl diphosphate synthase, type II: N008_08185.

[Lutein biosynthesis, plants, lycopene => lutein (module M01040, partly present)]
(1) Lycopene <=> delta-Carotene. Reaction R06963. No gene is listed for this step.
(2) delta-Carotene <=> alpha-Carotene (R06962, EC 5.5.1.19). Catalysed by lycopene beta-cyclase: N008_07240.
(3) alpha-Carotene <=> Zeinoxanthin. alpha-Carotene + 2 Reduced ferredoxin + H+ + Oxygen <=> Zeinoxanthin + 2 Oxidized ferredoxin + H2O (R07530, EC 1.14.15.24). Catalysed by beta-carotene 3-hydroxylase: N008_02220.
(4) Zeinoxanthin <=> Lutein. Reaction R07531. No gene is listed for this step.

[Further reactions]
3-Oxo-OPC8-CoA <=> OPC6-CoA. OPC6-CoA + Acetyl-CoA <=> CoA + 3-Oxo-OPC8-CoA (R07891, EC 2.3.1.16). Catalysed by acetyl-CoA acyltransferase: N008_06010.
3-Oxo-OPC6-CoA <=> OPC4-CoA. OPC4-CoA + Acetyl-CoA <=> CoA + 3-Oxo-OPC6-CoA (R07895, EC 2.3.1.16). Catalysed by acetyl-CoA acyltransferase: N008_06010.
3-Oxo-OPC4-CoA <=> (+)-7-Isojasmonic acid CoA. (+)-7-Isojasmonic acid CoA + Acetyl-CoA <=> CoA + 3-Oxo-OPC4-CoA (R07899, EC 2.3.1.16). Catalysed by acetyl-CoA acyltransferase: N008_06010.
Acetyl-CoA <=> Acetoacetyl-CoA. 2 Acetyl-CoA <=> CoA + Acetoacetyl-CoA (R00238, EC 2.3.1.16, 2.3.1.9). Catalysed by acetyl-CoA C-acetyltransferase: N008_19820; acetyl-CoA acyltransferase: N008_06010.
(5S,6S)-6-Amino-5-hydroxycyclohexa-1,3-diene-1-carboxylate <=> (1R,6S)-6-Amino-5-oxocyclohex-2-ene-1-carboxylate (R09707, EC 5.3.3.17). Catalysed by trans-2,3-dihydro-3-hydroxyanthranilate isomerase: N008_16000.
(S)-3-Methyl-2-oxopentanoic acid <=> L-Isoleucine. L-Isoleucine + 2-Oxoglutarate <=> (S)-3-Methyl-2-oxopentanoic acid + L-Glutamate (R02199, EC 2.6.1.42). Catalysed by branched-chain amino acid aminotransferase: N008_13185.
Hydrogen peroxide <=> Oxygen. 2 Hydrogen peroxide <=> Oxygen + 2 H2O (R00009, EC 1.11.1.6). Catalysed by catalase: N008_17155.
Glycine <=> L-Serine. 5,10-Methylenetetrahydrofolate + Glycine + H2O <=> Tetrahydrofolate + L-Serine (R00945, EC 2.1.2.1). Catalysed by glycine hydroxymethyltransferase: N008_08430.
Glycine <=> Ammonia. Glycine + Tetrahydrofolate + NAD+ <=> 5,10-Methylenetetrahydrofolate + Ammonia + CO2 + NADH + H+ (R01221, EC 1.4.1.27). Catalysed by glycine cleavage system P protein (glycine dehydrogenase): N008_09935; dihydrolipoyl dehydrogenase: N008_02885, N008_10060, N008_21590; glycine cleavage system T protein (aminomethyltransferase): N008_13240; glycine cleavage system H protein: N008_10545.
2-Methoxy-6-all-trans-polyprenyl-1,4-benzoquinol <=> 5-Methoxy-2-methyl-3-(all-trans-polyprenyl)benzene-1,4-diol. S-Adenosyl-L-methionine + 2-Methoxy-6-all-trans-polyprenyl-1,4-benzoquinol <=> S-Adenosyl-L-homocysteine + 5-Methoxy-2-methyl-3-(all-trans-polyprenyl)benzene-1,4-diol (R09737, EC 2.1.1.201). Catalysed by demethylmenaquinone methyltransferase / 2-methoxy-6-polyprenyl-1,4-benzoquinol methylase: N008_19255.
D-Fructose 6-phosphate <=> D-Mannose 6-phosphate. D-Mannose 6-phosphate <=> D-Fructose 6-phosphate (R00772, EC 5.3.1.8). Catalysed by mannose-6-phosphate isomerase: N008_13110.
D-Mannose 6-phosphate <=> D-Mannose 1-phosphate (R01818, EC 5.4.2.8). Catalysed by phosphomannomutase: N008_06105.
D-Mannose 1-phosphate <=> GDP-mannose. GTP + D-Mannose 1-phosphate <=> Diphosphate + GDP-mannose (R00885, EC 2.7.7.13). Catalysed by mannose-1-phosphate guanylyltransferase: N008_12250.
Uroporphyrinogen III <=> Precorrin 2. 2 S-Adenosyl-L-methionine + Uroporphyrinogen III <=> 2 S-Adenosyl-L-homocysteine + Precorrin 2 (R03194, EC 2.1.1.107). Catalysed by uroporphyrin-III C-methyltransferase: N008_15440.
Anthraniloyl-CoA <=> 2-Methylquinolin-4-ol. Anthraniloyl-CoA + 2 Malonyl-CoA <=> 2-Methylquinolin-4-ol + 3 CO2 + 3 CoA (R12049, EC 2.3.1.-). Catalysed by acyl carrier protein: N008_04275, N008_06450, N008_08890.
Indoleglycerol phosphate <=> Indole. Indoleglycerol phosphate <=> Indole + D-Glyceraldehyde 3-phosphate (R02340, EC 4.2.1.20). Catalysed by tryptophan synthase alpha chain: N008_00595; tryptophan synthase beta chain: N008_00600.
L-Methionine <=> S-Adenosyl-L-methionine. Orthophosphate + Diphosphate + S-Adenosyl-L-methionine <=> ATP + L-Methionine + H2O (R00177, EC 2.5.1.6). Catalysed by S-adenosylmethionine synthetase: N008_10970.
ADP-glucose <=> Amylose. ADP-glucose + Amylose <=> ADP + Amylose (R02421, EC 2.4.1.21). Catalysed by starch synthase: N008_08005.
Amylose <=> Starch (R02110, EC 2.4.1.18). Catalysed by 1,4-alpha-glucan branching enzyme: N008_13880, N008_14410.
L-Arogenate <=> L-Phenylalanine. L-Arogenate <=> L-Phenylalanine + H2O + CO2 (R00691, EC 4.2.1.51). Catalysed by prephenate dehydratase: N008_08450.
trans,trans-Farnesyl diphosphate <=> di-trans,poly-cis-Undecaprenyl diphosphate. trans,trans-Farnesyl diphosphate + 8 Isopentenyl diphosphate <=> di-trans,poly-cis-Undecaprenyl diphosphate + 8 Diphosphate (R06447, EC 2.5.1.31). Catalysed by undecaprenyl diphosphate synthase: N008_06175.
trans,trans-Farnesyl diphosphate <=> all-trans-Octaprenyl diphosphate. trans,trans-Farnesyl diphosphate + 5 Isopentenyl diphosphate <=> all-trans-Octaprenyl diphosphate + 5 Diphosphate (R09248, EC 2.5.1.90). Catalysed by octaprenyl-diphosphate synthase: N008_02010.
Acyl-carrier protein + Malonyl-CoA <=> Malonyl-[acyl-carrier protein]. Malonyl-CoA + Acyl-carrier protein <=> CoA + Malonyl-[acyl-carrier protein] (R01626, EC 2.3.1.39). Catalysed by [acyl-carrier-protein] S-malonyltransferase: N008_02030.
Acetyl-CoA <=> Malonyl-CoA. ATP + Acetyl-CoA + HCO3- <=> ADP + Orthophosphate + Malonyl-CoA (R00742, EC 6.4.1.2). Catalysed by acetyl-CoA carboxylase, biotin carboxylase subunit: N008_18265, N008_19655; acetyl-CoA carboxylase carboxyl transferase subunit alpha: N008_16665; acetyl-CoA carboxylase carboxyl transferase subunit beta: N008_12500; acetyl-CoA carboxylase biotin carboxyl carrier protein: N008_19650.
Acetaldehyde <=> Acetate. Acetaldehyde + NAD+ + H2O <=> Acetate + NADH + H+ (R00710, EC 1.2.1.3). Catalysed by aldehyde dehydrogenase (NAD+): N008_10150.
Acetate <=> Acetyl-CoA. ATP + Acetate + CoA <=> AMP + Diphosphate + Acetyl-CoA (R00235, EC 6.2.1.1). Catalysed by acetyl-CoA synthetase: N008_19120.
